One subsystem of Shewanella_baltica_A7_bc53_testmultiplegenomes (TheMEMOLab/SalmonMicrobialGenomeAtlas_SMGA), a genome-scale metabolic model of Shewanella baltica: 12 reactions and 11 genes.

reaction | equation | compartment | EC | gene rule | PMID
3-methyl-2-oxobutanoate hydroxymethyltransferase | 3-methyl-2-oxobutanoate + H2O + 5,10-Methylenetetrahydrofolate → 2-Dehydropantoate + 5,6,7,8-Tetrahydrofolate | cytosol | 2.1.2.11 | Shewanella_baltica_A7_bc53__testmultiplegenomes.RAST.CDS.1654 or Shewanella_baltica_A7_bc53__testmultiplegenomes.RAST.CDS.3972 | -
2 dehydropantoate 2 reductase | 2-Dehydropantoate + H+ + NADPH ⇌ NADP+ + (R)-Pantoate | cytosol | - | Shewanella_baltica_A7_bc53__testmultiplegenomes.RAST.CDS.828 | -
pantothenate synthase | beta-alanine + ATP + (R)-Pantoate → AMP + H+ + (R)-Pantothenate + Diphosphate | cytosol | 6.3.2.1 | Shewanella_baltica_A7_bc53__testmultiplegenomes.RAST.CDS.3973 or Shewanella_baltica_A7_bc53__testmultiplegenomes.RAST.CDS.3974 | -
Pantothenate Kinase | ATP + (R)-Pantothenate → D-4-Phosphopantothenate + ADP + H+ | cytosol | 2.7.1.33 | Shewanella_baltica_A7_bc53__testmultiplegenomes.RAST.CDS.207 | -
Phosphopantothenate-Cysteine Ligase | D-4-Phosphopantothenate + ATP + L-cysteine → N-((R)-4-Phosphopantothenoyl)-L-cysteine + AMP + H+ + Diphosphate | cytosol | 6.3.2, 6.3.2.5 | Shewanella_baltica_A7_bc53__testmultiplegenomes.RAST.CDS.422 | -
Phosphopantothenoylcysteine Decarboxylase | N-((R)-4-Phosphopantothenoyl)-L-cysteine + H+ → CO2 + Pantetheine 4-phosphate | cytosol | 4.1.1.36 | Shewanella_baltica_A7_bc53__testmultiplegenomes.RAST.CDS.422 | -
Phosphopantetheine Adenylyltransferase (Ec 2.7.7.3) | ATP + H+ + Pantetheine 4-phosphate → Dephospho-CoA + Diphosphate | cytosol | - | Shewanella_baltica_A7_bc53__testmultiplegenomes.RAST.CDS.4841 | -
Dephospho Coenzyme A Kinase | ATP + Dephospho-CoA → ADP + CoA + H+ | cytosol | 2.7.1.24 | Shewanella_baltica_A7_bc53__testmultiplegenomes.RAST.CDS.4411 | -
ATP:Pantothenate 4-Phosphotransferase | ATP + pantetheine ⇌ ADP + H+ + Pantetheine 4-phosphate | cytosol | - | Shewanella_baltica_A7_bc53__testmultiplegenomes.RAST.CDS.207 | -
(R)-4-Phosphopantothenate:L-Cysteine Ligase Ec:6.3.2.5 | D-4-Phosphopantothenate + CTP + L-cysteine → N-((R)-4-Phosphopantothenoyl)-L-cysteine + CMP + H+ + Diphosphate | cytosol | - | Shewanella_baltica_A7_bc53__testmultiplegenomes.RAST.CDS.422 | -
acyl-carrier protein synthase | apoprotein + CoA → acyl carrier protein + H+ + adenosine 3,5-bismonophosphate(4-) | cytosol | 2.7.8.7 | Shewanella_baltica_A7_bc53__testmultiplegenomes.RAST.CDS.3498 | -
[acyl-carrier-protein] phosphodiesterase | acyl carrier protein + H2O → apoprotein + H+ + Pantetheine 4-phosphate | cytosol | 3.1.4.14 | Shewanella_baltica_A7_bc53__testmultiplegenomes.RAST.CDS.1729 | -

Genes: Shewanella_baltica_A7_bc53__testmultiplegenomes.RAST.CDS.3498, Shewanella_baltica_A7_bc53__testmultiplegenomes.RAST.CDS.1729, Shewanella_baltica_A7_bc53__testmultiplegenomes.RAST.CDS.4411, Shewanella_baltica_A7_bc53__testmultiplegenomes.RAST.CDS.828, Shewanella_baltica_A7_bc53__testmultiplegenomes.RAST.CDS.1654, Shewanella_baltica_A7_bc53__testmultiplegenomes.RAST.CDS.3972, Shewanella_baltica_A7_bc53__testmultiplegenomes.RAST.CDS.3973, Shewanella_baltica_A7_bc53__testmultiplegenomes.RAST.CDS.3974, Shewanella_baltica_A7_bc53__testmultiplegenomes.RAST.CDS.207, Shewanella_baltica_A7_bc53__testmultiplegenomes.RAST.CDS.422, Shewanella_baltica_A7_bc53__testmultiplegenomes.RAST.CDS.4841

Subsystem: CoA synthesis